Pathway: Pinene, camphor and geraniol degradation - Rhodopseudomonas sp. P1
KEGG pathway rhoe00907
Organism: Rhodopseudomonas sp. P1 (Prokaryotes > Bacteria > Alphaproteobacteria > Rhodopseudomonas)
Derived from the reference map by orthology, which does not show that the pathway is active here.
Only part of this genome's gene assignments is listed here.
Class: Metabolism > Metabolism of terpenoids and polyketides

## Reactions
3-Hydroxy-3-(4-methylpent-3-en-1-yl)glutaryl-CoA => 7-Methyl-3-oxo-6-octenoyl-CoA. 3-Hydroxy-3-(4-methylpent-3-en-1-yl)glutaryl-CoA <=> 7-Methyl-3-oxo-6-octenoyl-CoA + Acetate (R08090, EC 4.1.3.4). Catalysed by hydroxymethylglutaryl-CoA lyase: LRC39_12925.
